SRR9205571.asm1 (Gibbons-Lab/2021_microbiome_course_data): Terpenoid backbone biosynthesis
Organism: an organism or community that the file does not name
3 reactions and 3 genes.
The model file names no subsystems; reactions are grouped by the subsystem or pathway that their identifiers have in BiGG, VMH, KEGG or MetaCyc, so a group may be only a fragment of its pathway.

reaction | equation | compartment | EC | gene rule | PMID
Geranylgeranyltranstransferase | Geranylgeranyl diphosphate + Isopentenyl diphosphate → All trans Pentaprenyl diphosphate + Diphosphate | cytosol | 2.5.1.81 | k141_15_36 or k141_34_294 | -
Trans pentaprenyltranstransferase | Isopentenyl diphosphate + All trans Pentaprenyl diphosphate → All trans Hexaprenyl diphosphate + Diphosphate | cytosol | 2.5.1.- | k141_34_294 | -
2C-methyl-D-erythritol 2,4 cyclodiphosphate dehydratase | 2-C-methyl-D-erythritol 2,4-cyclodiphosphate + NADPH → 1-hydroxy-2-methyl-2-(E)-butenyl 4-diphosphate + H2O + NADP+ | cytosol | - | k141_88_54 | -

Genes: k141_15_36, k141_34_294, k141_88_54